Lysine biosynthesis in Enterococcus faecalis V583
Subsystem of 226185.9 (emmamglass/PATHGENN), a genome-scale metabolic model of Enterococcus faecalis V583. It holds 11 reactions and 21 genes.
The model file names no subsystems; reactions are grouped by the subsystem or pathway that their identifiers have in BiGG, VMH, KEGG or MetaCyc, so a group may be only a fragment of its pathway.
Gene identifiers with a prefix, such as efa:EF1133, appear to be sequence matches in KEGG and can belong to other species.

reaction | equation | compartment | EC | gene rule | PMID
rxn03030_c: Acetyl-CoA:L-2,3,4,5-tetrahydrodipicolinate N2-acetyltransferase | tetrahydrodipicolinate + H2O + Acetyl-CoA ⇌ L-2-Acetamido-6-oxopimelate + CoA | cytosol | 2.3.1.89 | efa:EF1133 | -
rxn03086_c: Acetyl-L,L-diaminopimelate aminotransferase | N-acetyl-LL-2,6-diaminopimelate + 2-Oxoglutarate ⇌ L-Glutamate + L-2-Acetamido-6-oxopimelate | cytosol | 2.6.1.- | efa:EF1706 | -
rxn17384_c: 2-Aminoadipic Aminotransferase | L-2-Aminoadipate + 2-Oxoglutarate ⇌ 2-Oxoadipate + L-Glutamate | cytosol | 2.6.1.39 | mas:Mahau_2250 or scd:Spica_0930 or eac:EAL2_c09840 or dgi:Desgi_0526 | -
rxn01973_c: N-Succinyl-LL-2,6-diaminoheptanedioate amidohydrolase | N-Succinyl-L-2,6-diaminopimelate + H2O ⇌ LL-2,6-Diaminopimelate + Succinate | cytosol | 3.5.1.18 | edu:LIU_11200 or stc:str1127 or efs:EFS1_2602 or sim:M1627_0596 or lacy:A4V08_35160 | -
rxn01972_c: N6-Acetyl-LL-2,6-diaminoheptanedioate amidohydrolase | N-acetyl-LL-2,6-diaminopimelate + H2O ⇌ LL-2,6-Diaminopimelate + Acetate | cytosol | 3.5.1.47 | efa:EF1134 | -
rxn27789_c: DAPE | LL-2,6-Diaminopimelate ⇌ meso-2,6-Diaminopimelate | cytosol | 5.1.1.7 | efa:EF0464 | -
rxn02011_c: Udp-N-Acetylmuramoyl-L-Alanyl-D-Glutamate:(L)-Meso-2,6-Diaminoheptanedioate Gamma-Ligase (Adp-Forming) | meso-2,6-Diaminopimelate + ATP + UDP-N-acetylmuramoyl-L-alanyl-D-glutamate → UDP-N-acetylmuramoyl-L-alanyl-D-gamma-glutamyl-meso-2-6-diaminopimelate + ADP + Phosphate + H+ | cytosol | 6.3.2.13 | smur:BWP33_05770 | -
rxn13914_c: UDP-N-acetylmuramoyl-L-alanyl-D-glutamyl-meso-2,6-diaminopimeloyl-D-alanyl-D-alanine synthetase | Ala-Ala + UDP-N-acetylmuramoyl-L-alanyl-D-gamma-glutamyl-meso-2-6-diaminopimelate + ATP ⇌ UDP-N-acetylmuramoyl-L-alanyl-D-glutamyl-6-carboxy-L-lysyl-D-alanyl- D-alanine + ADP + Phosphate + H+ | cytosol | 6.3.2.10, 6.3.2.15 | net:Neut_0908 or hmo:HM1_1592 or halk:CUU95_12670 or efa:EF0845 | -
rxn27788_c: DAP-decarboxylase | H+ + meso-2,6-Diaminopimelate → L-Lysine + CO2 | cytosol | 4.1.1.20 | odi:ODI_R2449 or efa:EF1504 | -
rxn27816_c: (S)-2,3,4,5-tetrahydropyridine-2,6-dicarboxylate:NAD(P)+ oxidoreductase | NAD + tetrahydrodipicolinate ⇌ Dihydrodipicolinate + NADH + H+ | cytosol | 1.3.1.26 | efa:EF1557 | -
rxn27815_c: (S)-2,3,4,5-tetrahydropyridine-2,6-dicarboxylate:NAD(P)+ oxidoreductase | NADP + tetrahydrodipicolinate ⇌ NADPH + H+ + Dihydrodipicolinate | cytosol | 1.3.1.26 | efa:EF1557 | -

Genes: efa:EF1133, net:Neut_0908, hmo:HM1_1592, halk:CUU95_12670, efa:EF0845, efa:EF1706, edu:LIU_11200, stc:str1127, efs:EFS1_2602, sim:M1627_0596, lacy:A4V08_35160, smur:BWP33_05770, mas:Mahau_2250, scd:Spica_0930, eac:EAL2_c09840, dgi:Desgi_0526, odi:ODI_R2449, efa:EF1504, efa:EF1557, efa:EF1134, efa:EF0464